Pyrimidine synthesis in Staphylococcus aureus subsp aureus 21195
Subsystem of AGORA2 Staphylococcus aureus subsp aureus 21195, a genome-scale metabolic model of Staphylococcus aureus subsp aureus 21195, version 2.01. It holds 23 reactions and 14 genes.

- 2 ATP + L-glutamine + H2O + Bicarbonate → 2 ADP + Carbamoyl phosphate + L-glutamate + 2 H+ + phosphate in the cytosol. Carbamoyl-Phosphate Synthase (Glutamine-Hydrolysing) (EC 6.3.5.5), encoded by 904728.3.209_1.peg or 904728.3.210_4.peg. Rhea 18636; KEGG R00575; MetaNetX MNXR96485.
- L-aspartate + Carbamoyl phosphate → N-Carbamoyl-L-aspartate + H+ + phosphate in the cytosol. aspartate carbamoyltransferase (EC 2.1.3.2), encoded by 904728.3.212_5.peg. Rhea 20016; KEGG R01397; MetaNetX MNXR96080.
- (S)-dihydroorotate + H2O ⇌ N-Carbamoyl-L-aspartate + H+ in the cytosol. Dihydroorotase (EC 3.5.2.3), encoded by 904728.3.211_6.peg. Rhea 24299; KEGG R01993; MetaNetX MNXR97428.
- ATP + L-glutamine + H2O + UTP → ADP + CTP + L-glutamate + 2 H+ + phosphate in the cytosol. CTP Synthase (Glutamine) (EC 6.3.4.2), encoded by 904728.3.862_19.peg. Rhea 26429; KEGG R00573; MetaNetX MNXR96945.
- (S)-dihydroorotate + Ubiquinone-8 → Orotate + Ubiquinol-8 in the cytosol. dihydoorotic acid dehydrogenase (quinone8) (EC 1.3.5.2), encoded by 904728.3.1880_12.peg. MetaNetX MNXR68704.
- Orotate + 5-Phospho-alpha-D-ribose 1-diphosphate → Orotidine 5-phosphate + Diphosphate in the cytosol. Orotidine-5-phosphate pyrophosphate phosphoribosyltransferase (EC 2.4.2.10), encoded by 904728.3.207_13.peg. MetaNetX MNXR69599.
- H+ + Orotidine 5-phosphate → CO2 + UMP in the cytosol. Orotidine-5-Phosphate Decarboxylase (EC 4.1.1.23), encoded by 904728.3.208_14.peg. Rhea 11599; KEGG R00965; MetaNetX MNXR102190.
- (S)-dihydroorotate + Menaquinone 8 → Menaquinol 8 + Orotate in the cytosol. dihydroorotic acid (menaquinone-8) (EC 1.3.5.2), encoded by 904728.3.1880_12.peg. MetaNetX MNXR26702.
- ATP + Uridine → ADP + H+ + UMP in the cytosol. Uridine Kinase (ATP:Uridine) (EC 2.7.1.213, 2.7.1.48), encoded by SA21195_RS09300. KEGG R00964; MetaNetX MNXR105162.
- Cytidine + dCTP → CMP + dCDP + H+ in the cytosol. cytidine kinase (dCTP:Cytidine) (EC 2.7.1.48), encoded by SA21195_RS09300. MetaNetX MNXR73903.
- Cytidine + dUTP → CMP + dUDP + H+ in the cytosol. cytidine kinase (dUTP:Cytidine) (EC 2.7.1.48), encoded by SA21195_RS09300. MetaNetX MNXR73904.
- Cytidine + dATP → CMP + dADP + H+ in the cytosol. cytidine kinase (dATP:Cytidine) (EC 2.7.1.48), encoded by SA21195_RS09300. MetaNetX MNXR59265.
- Cytidine + dGTP → CMP + dGDP + H+ in the cytosol. cytidine kinase (dGTP:Cytidine) (EC 2.7.1.48), encoded by SA21195_RS09300. MetaNetX MNXR73843.
- Cytidine + dTTP → CMP + dTDP + H+ in the cytosol. cytidine kinase (dTTP:Cytidine) (EC 2.7.1.48), encoded by SA21195_RS09300. MetaNetX MNXR73844.
- GTP + Uridine → GDP + H+ + UMP in the cytosol. uridine kinase (GTP:Uridine) (EC 2.7.1.48), encoded by SA21195_RS09300. KEGG R00968; MetaNetX MNXR105163.
- ITP(3-) + Uridine → H+ + IDP(3-) + UMP in the cytosol. uridine kinase (ITP:Uridine) (EC 2.7.1.48), encoded by SA21195_RS09300. KEGG R00970; MetaNetX MNXR105164.
- Uridine + UTP → H+ + UDP + UMP in the cytosol. uridine kinase (UTP:Uridine) (EC 2.7.1.48), encoded by SA21195_RS09300. MetaNetX MNXR73712.
- dCTP + Uridine → dCDP + H+ + UMP in the cytosol. uridine kinase (dCTP:Uridine) (EC 2.7.1.48), encoded by SA21195_RS09300. MetaNetX MNXR73895.
- dUTP + Uridine → dUDP + H+ + UMP in the cytosol. uridine kinase (dUTP:Uridine) (EC 2.7.1.48), encoded by SA21195_RS09300. MetaNetX MNXR73896.
- dATP + Uridine → dADP + H+ + UMP in the cytosol. uridine kinase (dATP:Uridine) (EC 2.7.1.48), encoded by SA21195_RS09300. MetaNetX MNXR59266.
- dGTP + Uridine → dGDP + H+ + UMP in the cytosol. uridine kinase (dGTP:Uridine) (EC 2.7.1.48), encoded by SA21195_RS09300. MetaNetX MNXR73814.
- dTTP + Uridine → dTDP + H+ + UMP in the cytosol. uridine kinase (dTTP:Uridine) (EC 2.7.1.48), encoded by SA21195_RS09300. MetaNetX MNXR73845.
- alpha-D-Ribose 5-phosphate + uracil ⇌ H2O + Pseudouridine 5-phosphate in the cytosol. yUMP synthetase (EC 4.2.1.70), encoded by (SA21195_RS10225 and SA21195_RS04865) or (unknown gene and SA21195_RS08715 and SA21195_RS07635 and unknown gene and SA21195_RS05240 and unknown gene). MetaNetX MNXR70083.

Genes: 904728.3.212_5.peg, 904728.3.209_1.peg, 904728.3.210_4.peg, 904728.3.862_19.peg, 904728.3.1880_12.peg, 904728.3.211_6.peg, 904728.3.208_14.peg, 904728.3.207_13.peg, SA21195_RS09300, SA21195_RS10225, SA21195_RS04865, SA21195_RS08715, SA21195_RS07635, SA21195_RS05240